Pathway: Propanoate metabolism - Synechococcus sp. NIES-970
KEGG pathway synn00640
Organism: Synechococcus sp. NIES-970 (Prokaryotes > Bacteria > Cyanobacteriota > Picosynechococcus)
Genes are placed on KEGG's reference pathway by orthology. The organism may not use every step.
Only part of this genome's gene assignments is listed here.
Class: Metabolism > Carbohydrate metabolism

## Reactions
  Oxaloacetate + Propanoyl-CoA <=> 2-Methylcitrate. 2-Methylcitrate + CoA <=> Propanoyl-CoA + Oxaloacetate + H2O (R00931, EC 2.3.3.5). Catalysed by 2-methylcitrate synthase: NIES970_20150.
  (Z)-But-2-ene-1,2,3-tricarboxylate <=> (2S,3R)-3-Hydroxybutane-1,2,3-tricarboxylate. (2S,3R)-3-Hydroxybutane-1,2,3-tricarboxylate <=> (Z)-But-2-ene-1,2,3-tricarboxylate + H2O (R04425, EC 4.2.1.99). Catalysed by aconitate hydratase 2 / 2-methylisocitrate dehydratase: acnB (NIES970_16150).
  Propanoyl-CoA <=> Propionyladenylate. Propionyladenylate + CoA <=> AMP + Propanoyl-CoA (R00926, EC 6.2.1.1). Catalysed by acetyl-CoA synthetase: acsA (NIES970_22890).
  Propionyladenylate <=> Propanoate. ATP + Propanoate <=> Diphosphate + Propionyladenylate (R01354, EC 6.2.1.1). Catalysed by acetyl-CoA synthetase: acsA.
  Enzyme N6-(dihydrolipoyl)lysine => Enzyme N6-(lipoyl)lysine. Enzyme N6-(dihydrolipoyl)lysine + NAD+ <=> Enzyme N6-(lipoyl)lysine + NADH + H+ (R07618, EC 1.8.1.4). Catalysed by dihydrolipoyl dehydrogenase: ipdA (NIES970_08950).
  Acetyl-CoA => Malonyl-CoA. ATP + Acetyl-CoA + HCO3- <=> ADP + Orthophosphate + Malonyl-CoA (R00742, EC 6.4.1.2). Catalysed by acetyl-CoA carboxylase, biotin carboxylase subunit: accC (NIES970_16140); acetyl-CoA carboxylase carboxyl transferase subunit alpha: accA (NIES970_06100); acetyl-CoA carboxylase carboxyl transferase subunit beta: accD (NIES970_26940); acetyl-CoA carboxylase biotin carboxyl carrier protein: accB (NIES970_26880).
  Succinate <=> Succinyl-CoA. ATP + Succinate + CoA <=> ADP + Orthophosphate + Succinyl-CoA (R00405, EC 6.2.1.5). Catalysed by succinyl-CoA synthetase alpha subunit: sucD (NIES970_11900); succinyl-CoA synthetase beta subunit: sucC (NIES970_11910).
